Xenobiotics metabolism in Staphylococcus lugdunensis N920143
Subsystem of AGORA2 Staphylococcus lugdunensis N920143, a genome-scale metabolic model of Staphylococcus lugdunensis N920143, version 2.01. It holds 34 reactions and 29 genes.

1. alcophosphamide:NAD+ oxidoreductase (APOR)
   Aldophosphamide + H+ + NADH <=> Alcophosphamide + NAD+  (cytosol)
   Genes: SLUG_RS11080 or WP_002478604.1 or WP_002478916.1

2. benzene-1,4-dicarboxylate, NADH:oxygen oxidoreductase (BDCOR)
   1,4-Benzenedicarboxylic acid + H+ + NADH + O2 => (3S,4R)-3,4-Dihydroxycyclohexa-1,5-diene-1,4-dicarboxylate + NAD+  (cytosol)
   Genes: WP_002478385.1

3. 2-carboxybenzaldehyde dehydrogenase (CBZALDDH)
   H2O + NAD+ + o-Formylbenzoic acid <=> 2 H+ + NADH + Phthalate  (cytosol)
   Genes: SLUG_RS07475 or WP_002478206.1

4. Acetyl-CoA:chloramphenicol O3-acetyltransferase (CHLAT)
   Acetyl-CoA + Chloramphenicol <=> Chloramphenicol 3-acetate + CoA  (cytosol)
   Genes: SLUG_RS00055 or WP_002479196.1

5. Cyanohydrin benzaldehyde-lyase (CHNZALDL)
   Cyanohydrin <=> hydrogen cyanide + Ketone  (cytosol)
   Genes: WP_002479107.1

6. cis-3-Chloro-2-propene-1-ol:NAD+ oxidoreductase (CLPOR)
   cis-3-Chloro-2-propene-1-ol + NAD+ <=> cis-3-Chloroallyl aldehyde + H+ + NADH  (cytosol)
   Genes: WP_002478916.1 or WP_002478604.1 or SLUG_RS11080

7. Cyromazine hydrolase (CMZNH)
   Cyclopropylmelamine + H2O + H+ <=> N-Cyclopropylammeline + Ammonium  (cytosol)
   Genes: SLUG_RS06685

8. N-Cyclopropylammeline Hydrolase (CPAMLNH)
   N-Cyclopropylammeline + H2O + H+ <=> N-Cyclopropylammelide + Ammonium  (cytosol)
   Genes: SLUG_RS06685

9. N-Cyclopropylammelide Hydrolase (CPALDH)
   N-Cyclopropylammelide + H2O + H+ <=> Cyanuric acid + Cyclopropylamine  (cytosol)
   Genes: SLUG_RS06685

10. Malonyl-CoA:3,4-dichloroaniline N-malonyltransferase (DCAMT)
   3,4-Dichloroaniline + Malonyl-CoA <=> N-(3,4-Dichlorophenyl)-malonamate + CoA  (cytosol)
   Genes: SLUG_RS01040

11. Dichloromethane chloride-lyase (chloride-hydrolysing) (DCMTHCL)
   Dichloromethane + H2O <=> 2 Hydrochloric Acid + formaldehyde  (cytosol)
   Genes: WP_002478417.1 or SLUG_RS09340

12. formaldehyde:NAD+ oxidoreductase (mycothiol-formylating) (FALDOR)
   formaldehyde + Mycothiol + NAD+ <=> H+ + NADH + S-Formylmycothiol  (cytosol)
   Genes: SLUG_RS07475 or WP_002478206.1

13. 5,6-dihydro-5-fluorouracil amidohydrolase (DHFUAH)
   5,6-Dihydro-5-fluorouracil + H2O <=> alpha-Fluoro-beta-ureidopropionic acid + H+  (cytosol)
   Genes: SLUG_RS02735

14. 5-deoxy-5-fluorocytidine aminohydrolase (DOFCAH)
   5-Deoxy-5-fluorocytidine + H2O + H+ <=> 5-Deoxy-5-fluorouridine + Ammonium  (cytosol)
   Genes: SLUG_RS09060

15. ATP:5-fluorodeoxyuridine 5-phosphotransferase (FDOUPT)
   5-Fluorodeoxyuridine + ATP <=> 5-Fluorodeoxyuridine monophosphate + ADP  (cytosol)
   Genes: WP_002478535.1

16. 5-fluorouridine monophosphate:diphosphate phospho-alpha-D-ribosyl-transferase (FUMNPRT)
   5-Fluorouracil + H+ + 5-Phospho-alpha-D-ribose 1-diphosphate <=> 5-Fluorouridine monophosphate + Diphosphate  (cytosol)
   Genes: WP_002459448.1 or SLUG_RS09025

17. ATP:guanidinoethyyl-methyl-phosphate phosphotransferase (GEMPPT)
   ATP + Guanidinoethyl methyl phosphate <=> ADP + H+ + N-Phosphoguanidinoethyl methyl phosphate  (cytosol)
   Genes: SLUG_RS02515

18. 2-hydroxybiphenyl-2-sulfinate sulfohydrolase (HBPSSH)
   H2O + 2-(2-Hydroxyphenyl)benzenesulfinate <=> 2-Hydroxybiphenyl + H+ + Sulfite  (cytosol)
   Genes: WP_037553710.1

19. Trichloroethanol:NAD+ Oxidoreductase (HMR_7038), EC 1.1.1.1
   Chloral Hydrate + H+ + NADH => Trichloroethanol + H2O + NAD+  (cytosol)
   Genes: SLUG_RS11080 or WP_002478604.1 or WP_002478916.1

20. 4-Hydroxymethylsalicylaldehyde: NAD+ Oxidoreductase (HMSALDOR)
   2-Hydroxy-4-hydroxymethyl-benzaldehyde + H2O + NAD+ <=> 4-Hydroxymethylsalicylate + 2 H+ + NADH  (cytosol)
   Genes: WP_002478206.1 or SLUG_RS07475

21. 1-Hydroxy-2-naphthaldehyde: NAD+ Oxidoreductase (HNALDOR)
   1-Hydroxy-2-naphthaldehyde + H2O + NAD+ <=> 1-Hydroxy-2-naphthoate + 2 H+ + NADH  (cytosol)
   Genes: SLUG_RS07475 or WP_002478206.1

22. 4-hydroxy-5-phenyltetrahydro-1,3-oxazin-2-one:NAD+ oxidoreductase (HPTHOOR)
   4-Hydroxy-5-phenyltetrahydro-1,3-oxazin-2-one + NAD+ <=> 5-Phenyl-1,3-oxazinane-2,4-dione + H+ + NADH  (cytosol)
   Genes: WP_002478604.1 or SLUG_RS11080 or WP_002478916.1

23. ATP:5-methyldeoxycytidine-5-phosphate phosphotransferase (MDOCPPT)
   ATP + Deoxy-5-methylcytidylate <=> 5-Methyldeoxycytidine diphosphate + ADP  (cytosol)
   Genes: pyrH

24. 3-Methylsalicylaldehyde: NAD+ Oxidoreductase (MSALDOR)
   H2O + 2-Hydroxy-3-methylbenzaldehyde + NAD+ <=> 3-Methylsalicylate + 2 H+ + NADH  (cytosol)
   Genes: SLUG_RS07475 or WP_002478206.1

25. 1-Naphthaldehyde: NAD+ Oxidoreductase (NPTHALDOR)
   1-Naphthaldehyde + H2O + NAD+ <=> alpha-Naphthoic acid + 2 H+ + NADH  (cytosol)
   Genes: WP_002478206.1 or SLUG_RS07475

26. 2-Naphthaldehyde: NAD+ Oxidoreductase (NPTHLTOR)
   2-Naphthaldehyde + H2O + NAD+ <=> beta-Naphthoic acid + 2 H+ + NADH  (cytosol)
   Genes: SLUG_RS07475 or WP_002478206.1

27. Penicillin hydrolase (PCNH)
   H2O + Penicillin <=> H+ + Penicilloic acid  (cytosol)
   Genes: SLUG_RS02735

28. Pentanamide amidohydrolase (PENTAMH)
   H2O + Pentanamide <=> Valeric Acid + Ammonium  (cytosol)
   Genes: WP_002459760.1 or WP_002478097.1 or AL499_RS04870 or WP_002478096.1

29. Penicillin G Hydrolase (PNCLNH)
   H2O + Penicillin G => Benzylpenicilloic acid + H+  (cytosol)
   Genes: SLUG_RS02735

30. 2-phenyl-1,3-propanediol monocarbamate:NAD+ oxidoreductase (PPDMCOR)
   2-Phenyl-1,3-propanediol monocarbamate + NAD+ <=> 3-Carbamoyl-2-phenylpropionaldehyde + H+ + NADH  (cytosol)
   Genes: WP_002478604.1 or SLUG_RS11080 or WP_002478916.1

31. ATP:streptomycin 6-phosphotransferase (SMCNPT)
   ATP + Streptomycin <=> ADP + Streptomycin 6-phosphate  (cytosol)
   Genes: SLUG_RS11290 or SLUG_RS11285

32. trans-3-Chloro-2-propene-1-ol:NAD+ oxidoreductase (TCLPOR)
   NAD+ + trans-3-Chloro-2-propene-1-ol <=> H+ + NADH + trans-3-Chloroallyl aldehyde  (cytosol)
   Genes: WP_002478604.1 or SLUG_RS11080 or WP_002478916.1

33. 6-thioinosine 5-monophosphate:NAD+ oxidoreductase (TIMNPOR)
   6-Thioinosine 5-monophosphate + H2O + NAD+ <=> 6-Thioxanthine 5-monophosphate + H+ + NADH  (cytosol)
   Genes: WP_002479252.1

34. ATP:viomycin O-phosphotransferase (VMCNPT)
   ATP + Viomycin <=> ADP + H+ + O-Phosphoviomycin  (cytosol)
   Genes: WP_002477949.1

Genes: SLUG_RS11080, WP_002478604.1, WP_002478916.1, WP_002478385.1, SLUG_RS07475, WP_002478206.1, SLUG_RS00055, WP_002479196.1, WP_002479107.1, SLUG_RS06685, SLUG_RS01040, WP_002478417.1, SLUG_RS09340, SLUG_RS02735, SLUG_RS09060, WP_002478535.1, WP_002459448.1, SLUG_RS09025, SLUG_RS02515, WP_037553710.1, pyrH, WP_002459760.1, WP_002478097.1, AL499_RS04870, WP_002478096.1, SLUG_RS11290, SLUG_RS11285, WP_002479252.1, WP_002477949.1